One subsystem of AGORA2 Staphylococcus aureus M0239, a genome-scale metabolic model of Staphylococcus aureus M0239, version 2.01: 21 reactions and 21 genes.

1. aconitase (half-reaction A, Citrate hydro-lyase), EC 4.2.1.3
   Citrate <-> cis-Aconitate + H2O  (cytosol)
   Genes: unknown gene and SY7_RS07735

2. aconitase (half-reaction B, Isocitrate hydro-lyase), EC 4.2.1.3
   cis-Aconitate + H2O <-> Isocitrate  (cytosol)
   Genes: unknown gene and SY7_RS07735

3. isocitrate dehydrogenase NAD irreversible
   Isocitrate + NAD+ -> 2-Oxoglutarate + CO2 + NADH  (cytosol)

4. 2-oxoglutarate synthase (rev), EC 1.2.7.3
   CO2 + Reduced ferredoxin + Succinyl-CoA <-> 2-Oxoglutarate + CoA + Oxidized ferredoxin + H+  (cytosol)
   Genes: 1157018.3.686_15.peg

5. 2-oxoglutarate dehydrogenase, EC 1.2.4.2
   2-Oxoglutarate + H+ + Thiamine diphosphate -> 3-Carboxy-1-hydroxypropyl-ThPP + CO2  (cytosol)
   Genes: 1157018.3.813_12.peg or 1157018.3.814_11.peg

6. 3-Carboxy-1-hydroxypropyl-ThPP:lipoamide, EC 1.2.4.2
   3-Carboxy-1-hydroxypropyl-ThPP + lipoamide <-> S-Succinyldihydrolipoamide + Thiamine diphosphate  (cytosol)
   Genes: 1157018.3.813_12.peg or 1157018.3.814_11.peg

7. Isocitrate Dehydrogenase (NADP), EC 1.1.1.42
   Isocitrate + NADP+ -> 2-Oxoglutarate + CO2 + NADPH  (cytosol)
   Genes: 1157018.3.1088_7.peg

8. Oxaloacetate synthase, reversible, EC 2.3.3.1, 2.3.3.3, 4.1.3.7
   Citrate + CoA + H+ <-> Acetyl-CoA + H2O + Oxaloacetate  (cytosol)
   Genes: 1157018.3.1089.peg

9. Malate Dehydrogenase, EC 1.1.1.299, 1.1.1.37
   L-malate + NAD+ <-> H+ + NADH + Oxaloacetate  (cytosol)
   Genes: 1157018.3.1952_38.peg or 1157018.3.2258_38.peg

10. phosphoenolpyruvate carboxykinase, EC 4.1.1.49
   ATP + Oxaloacetate -> ADP + CO2 + Phosphoenolpyruvate  (cytosol)
   Genes: 1157018.3.1177_20.peg

11. succinate dehyrdogenase, EC 1.3.99.1
   FADH2 + Ubiquinone-8 <-> FAD + Ubiquinol-8  (cytosol)
   Genes: (SY7_RS06695 and SY7_RS06700) or SY7_RS06690

12. fumarate reductase, EC 1.3.99.1
   Fumarate + Ubiquinol-8 -> Ubiquinone-8 + Succinate  (cytosol)

13. succinate dehydrogenase, EC 1.3.5.2
   FAD + Succinate <-> FADH2 + Fumarate  (cytosol)
   Genes: SY7_RS06700 and SY7_RS06695 and SY7_RS06690

14. Fumarase, EC 4.2.1.2
   Fumarate + H2O <-> L-malate  (cytosol)
   Genes: 1157018.3.1233_36.peg

15. (S)-Malate:FAD oxidoreductase, irreversible
   FAD + L-malate -> FADH2 + Oxaloacetate  (cytosol)
   Genes: SY7_RS12700 or SY7_RS13850

16. Malate dehydrogenase (ubiquinone 8 as acceptor), EC 1.1.5.4
   L-malate + Ubiquinone-8 -> Oxaloacetate + Ubiquinol-8  (cytosol)
   Genes: 1157018.3.1726_40.peg

17. Malate dehydrogenase (menaquinone 8 as acceptor), EC 1.1.5.4
   L-malate + Menaquinone 8 -> Menaquinol 8 + Oxaloacetate  (cytosol)
   Genes: 1157018.3.1726_40.peg

18. succinate dehydrogenase (irreversible), EC 1.3.5.2
   Ubiquinone-8 + Succinate -> Fumarate + Ubiquinol-8  (cytosol)
   Genes: 1157018.3.538_32.peg or 1157018.3.539_27.peg or 1157018.3.540_28.peg

19. succinate dehydrogenase (irreversible) (menaquinone8)
   Menaquinone 8 + Succinate -> Fumarate + Menaquinol 8  (cytosol)
   Genes: 1157018.3.538_32.peg or 1157018.3.539_27.peg or 1157018.3.540_28.peg

20. succinyl-CoA synthetase (ADP-forming), EC 6.2.1.5
   ATP + CoA + Succinate <-> ADP + phosphate + Succinyl-CoA  (cytosol)
   Genes: 1157018.3.640_21.peg or 1157018.3.641_20.peg

21. succinyl-CoA:enzyme N6-(dihydrolipoyl)lysine S-succinyltransferase, irreversible
   dihydrolipoamide + Succinyl-CoA -> S-Succinyldihydrolipoamide + CoA  (cytosol)
   Genes: 1157018.3.813_12.peg or 1157018.3.814_11.peg

Subsystem: Citric acid cycle